Cell Envelope Biosynthesis in Rickettsia tamurae
Subsystem of EMBL GEMs Rickettsia tamurae, a genome-scale metabolic model of Rickettsia tamurae. It holds 109 reactions and 24 genes.
The model file names no subsystems; reactions are grouped by the subsystem or pathway that their identifiers have in BiGG, VMH, KEGG or MetaCyc, so a group may be only a fragment of its pathway.

- Acetoacetyl-ACP + H+ + NADPH <-> (3R)-3-Hydroxyacyl-[acyl-carrier protein] + NADP+ in the cytosol. 3-oxoacyl-[acyl-carrier-protein] reductase (n-C4:0) (EC 1.1.1.100), encoded by WP_032139002.1 or WP_032139232.1.
- (3R)-3-Hydroxyacyl-[acyl-carrier protein] -> But-2-enoyl-[acyl-carrier protein] + H2O in the cytosol. 3-hydroxyacyl-[acyl-carrier-protein] dehydratase (n-C4:0) (EC 4.2.1.58), encoded by WP_032139208.1.
- But-2-enoyl-[acyl-carrier protein] + H+ + NADH -> Butyryl-ACP (n-C4:0ACP) + NAD+ in the cytosol. Enoyl-[acyl-carrier-protein] reductase (NADH) (n-C4:0) (EC 2.3.1.-), encoded by WP_032139607.1.
- Butyryl-ACP (n-C4:0ACP) + H+ + Malonyl-[acyl-carrier protein] -> 3-Oxohexanoyl-[acyl-carrier protein] + Acyl carrier protein + CO2 in the cytosol. 3-oxoacyl-[acyl-carrier-protein] synthase (n-C6:0) (EC 2.3.1.86), encoded by WP_032139003.1 or WP_032139014.1.
- 3-Oxohexanoyl-[acyl-carrier protein] + H+ + NADPH <-> (R)-3-Hydroxyhexanoyl-[acyl-carrier protein] + NADP+ in the cytosol. 3-oxoacyl-[acyl-carrier-protein] reductase (n-C6:0) (EC 2.3.1.86), encoded by WP_032139002.1 or WP_032139232.1.
- (R)-3-Hydroxyhexanoyl-[acyl-carrier protein] -> H2O + Trans-Hex-2-enoyl-[acyl-carrier protein] in the cytosol. 3-hydroxyacyl-[acyl-carrier-protein] dehydratase (n-C6:0) (EC 4.2.1.59), encoded by WP_032139208.1.
- H+ + NADH + Trans-Hex-2-enoyl-[acyl-carrier protein] -> Hexanoyl-ACP (n-C6:0ACP) + NAD+ in the cytosol. Enoyl-[acyl-carrier-protein] reductase (NADH) (n-C6:0) (EC 2.3.1.-), encoded by WP_032139607.1.
- H+ + Hexanoyl-ACP (n-C6:0ACP) + Malonyl-[acyl-carrier protein] -> 3-Oxooctanoyl-[acyl-carrier protein] + Acyl carrier protein + CO2 in the cytosol. 3-oxoacyl-[acyl-carrier-protein] synthase (n-C8:0) (EC 2.3.1.86), encoded by WP_032139003.1 or WP_032139014.1.
- 3-Oxooctanoyl-[acyl-carrier protein] + H+ + NADPH <-> (R)-3-Hydroxyoctanoyl-[acyl-carrier protein] + NADP+ in the cytosol. 3-oxoacyl-[acyl-carrier-protein] reductase (n-C8:0) (EC 2.3.1.86), encoded by WP_032139002.1 or WP_032139232.1.
- (R)-3-Hydroxyoctanoyl-[acyl-carrier protein] -> H2O + Trans-Oct-2-enoyl-[acyl-carrier protein] in the cytosol. 3-hydroxyacyl-[acyl-carrier-protein] dehydratase (n-C8:0) (EC 4.2.1.59), encoded by WP_032139208.1.
- H+ + NADH + Trans-Oct-2-enoyl-[acyl-carrier protein] -> NAD+ + Octanoyl-ACP (n-C8:0ACP) in the cytosol. Enoyl-[acyl-carrier-protein] reductase (NADH) (n-C8:0) (EC 2.3.1.-), encoded by WP_032139607.1.
- H+ + Malonyl-[acyl-carrier protein] + Octanoyl-ACP (n-C8:0ACP) -> 3-Oxodecanoyl-[acyl-carrier protein] + Acyl carrier protein + CO2 in the cytosol. 3-oxoacyl-[acyl-carrier-protein] synthase (n-C10:0) (EC 2.3.1.86), encoded by WP_032139003.1 or WP_032139014.1.
- 3-Oxodecanoyl-[acyl-carrier protein] + H+ + NADPH <-> (R)-3-Hydroxydecanoyl-[acyl-carrier protein] + NADP+ in the cytosol. 3-oxoacyl-[acyl-carrier-protein] reductase (n-C10:0) (EC 2.3.1.86), encoded by WP_032139002.1 or WP_032139232.1.
- (R)-3-Hydroxydecanoyl-[acyl-carrier protein] -> H2O + Trans-Dec-2-enoyl-[acyl-carrier protein] in the cytosol. 3-hydroxyacyl-[acyl-carrier-protein] dehydratase (n-C10:0) (EC 4.2.1.59), encoded by WP_032139208.1.
- H+ + NADH + Trans-Dec-2-enoyl-[acyl-carrier protein] -> Decanoyl-ACP (n-C10:0ACP) + NAD+ in the cytosol. Enoyl-[acyl-carrier-protein] reductase (NADH) (n-C10:0) (EC 2.3.1.-), encoded by WP_032139607.1.
- Decanoyl-ACP (n-C10:0ACP) + H+ + Malonyl-[acyl-carrier protein] -> 3-Oxododecanoyl-[acyl-carrier protein] + Acyl carrier protein + CO2 in the cytosol. 3-oxoacyl-[acyl-carrier-protein] synthase (n-C12:0) (EC 2.3.1.86), encoded by WP_032139003.1 or WP_032139014.1.
- 3-Oxododecanoyl-[acyl-carrier protein] + H+ + NADPH <-> (R)-3-Hydroxydodecanoyl-[acyl-carrier protein] + NADP+ in the cytosol. 3-oxoacyl-[acyl-carrier-protein] reductase (n-C12:0) (EC 2.3.1.86), encoded by WP_032139002.1 or WP_032139232.1.
- (R)-3-Hydroxydodecanoyl-[acyl-carrier protein] -> H2O + Trans-Dodec-2-enoyl-[acyl-carrier protein] in the cytosol. 3-hydroxyacyl-[acyl-carrier-protein] dehydratase (n-C12:0) (EC 4.2.1.59), encoded by WP_032139208.1.
- H+ + NADH + Trans-Dodec-2-enoyl-[acyl-carrier protein] -> Dodecanoyl-ACP (n-C12:0ACP) + NAD+ in the cytosol. Enoyl-[acyl-carrier-protein] reductase (NADH) (n-C12:0) (EC 2.3.1.-), encoded by WP_032139607.1.
- Dodecanoyl-ACP (n-C12:0ACP) + H+ + Malonyl-[acyl-carrier protein] -> 3-Oxotetradecanoyl-[acyl-carrier protein] + Acyl carrier protein + CO2 in the cytosol. 3-oxoacyl-[acyl-carrier-protein] synthase (n-C14:0) (EC 2.3.1.86), encoded by WP_032139003.1 or WP_032139014.1.
- 3-Oxotetradecanoyl-[acyl-carrier protein] + H+ + NADPH <-> (R)-3-Hydroxytetradecanoyl-[acyl-carrier protein] + NADP+ in the cytosol. 3-oxoacyl-[acyl-carrier-protein] reductase (n-C14:0) (EC 2.3.1.86), encoded by WP_032139002.1 or WP_032139232.1.
- (R)-3-Hydroxytetradecanoyl-[acyl-carrier protein] -> H2O + Trans-Tetradec-2-enoyl-[acyl-carrier protein] in the cytosol. 3-hydroxyacyl-[acyl-carrier-protein] dehydratase (n-C14:0) (EC 4.2.1.59), encoded by WP_032139208.1.
- H+ + NADH + Trans-Tetradec-2-enoyl-[acyl-carrier protein] -> Myristoyl-ACP (n-C14:0ACP) + NAD+ in the cytosol. Enoyl-[acyl-carrier-protein] reductase (NADH) (n-C14:0) (EC 2.3.1.-), encoded by WP_032139607.1.
- H+ + Malonyl-[acyl-carrier protein] + Myristoyl-ACP (n-C14:0ACP) -> 3-Oxohexadecanoyl-[acyl-carrier protein] + Acyl carrier protein + CO2 in the cytosol. 3-oxoacyl-[acyl-carrier-protein] synthase (n-C16:0) (EC 2.3.1.86), encoded by WP_032139003.1 or WP_032139014.1.
- 3-Oxohexadecanoyl-[acyl-carrier protein] + H+ + NADPH <-> R-3-hydroxypalmitoyl-[acyl-carrier protein] + NADP+ in the cytosol. 3-oxoacyl-[acyl-carrier-protein] reductase (n-C16:0) (EC 2.3.1.86), encoded by WP_032139002.1 or WP_032139232.1.
- R-3-hydroxypalmitoyl-[acyl-carrier protein] -> H2O + Trans-Hexadec-2-enoyl-[acyl-carrier protein] in the cytosol. 3-hydroxyacyl-[acyl-carrier-protein] dehydratase (n-C16:0) (EC 4.2.1.59), encoded by WP_032139208.1.
- H+ + NADH + Trans-Hexadec-2-enoyl-[acyl-carrier protein] -> NAD+ + Palmitoyl-ACP (n-C16:0ACP) in the cytosol. Enoyl-[acyl-carrier-protein] reductase (NADH) (n-C16:0) (EC 1.3.1.9), encoded by WP_032139607.1.
- H+ + Malonyl-[acyl-carrier protein] + Palmitoyl-ACP (n-C16:0ACP) -> 3-Oxooctadecanoyl-[acyl-carrier protein] + Acyl carrier protein + CO2 in the cytosol. 3-oxoacyl-[acyl-carrier-protein] synthase (n-C18:0) (EC 2.3.1.41), encoded by WP_032139003.1 or WP_032139014.1.
- 3-Oxooctadecanoyl-[acyl-carrier protein] + H+ + NADPH <-> (R)-3-Hydroxyoctadecanoyl-[acyl-carrier protein] + NADP+ in the cytosol. 3-oxoacyl-[acyl-carrier-protein] reductase (n-C18:0) (EC 1.1.1.100), encoded by WP_032139002.1 or WP_032139232.1.
- (R)-3-Hydroxyoctadecanoyl-[acyl-carrier protein] -> H2O + Trans-octadec-2-enoyl-[acyl-carrier protein] in the cytosol. 3-hydroxyacyl-[acyl-carrier-protein] dehydratase (n-C18:0) (EC 4.2.1.61), encoded by WP_032139208.1.
- H+ + NADH + Trans-octadec-2-enoyl-[acyl-carrier protein] -> NAD+ + Octadecanoyl-ACP (n-C18:0ACP) in the cytosol. Enoyl-[acyl-carrier-protein] reductase (NADH) (n-C18:0) (EC 1.3.1.9), encoded by WP_032139607.1.
- H+ + NADPH + Trans-octadec-2-enoyl-[acyl-carrier protein] -> NADP+ + Octadecanoyl-ACP (n-C18:0ACP) in the cytosol. Enoyl-[acyl-carrier-protein] reductase (NADPH) (n-C18:0) (EC 1.3.1.10), encoded by WP_032139607.1.
- Acyl carrier protein + ATP + Tetradecanoate (n-C14:0) -> AMP + Myristoyl-ACP (n-C14:0ACP) + Diphosphate in the cytosol. Acyl-[acyl-carrier-protein] synthetase (n-C14:0) (EC 6.2.1.20), encoded by WP_032138871.1 or (WP_004997429.1 and WP_032138871.1).
- Acyl carrier protein + ATP + Tetradecenoate (n-C14:1) -> AMP + Diphosphate + Cis-tetradec-7-enoyl-[acyl-carrier protein] (n-C14:1) in the cytosol. Acyl-[acyl-carrier-protein] synthetase  (n-C14:1) (EC 6.2.1.20), encoded by WP_032138871.1 or (WP_004997429.1 and WP_032138871.1).
- H+ + Malonyl-[acyl-carrier protein] + Cis-tetradec-7-enoyl-[acyl-carrier protein] (n-C14:1) -> 3-oxo-cis-palm-9-eoyl-[acyl-carrier protein] + Acyl carrier protein + CO2 in the cytosol. 3-oxoacyl-[acyl-carrier-protein] synthase (n-C16:1) (EC 2.3.1.41), encoded by WP_032139003.1 or WP_032139014.1.
- 3-oxo-cis-palm-9-eoyl-[acyl-carrier protein] + H+ + NADPH -> (R)-3-hydroxy-cis-palm-9-eoyl-[acyl-carrier protein] + NADP+ in the cytosol. 3-oxoacyl-[acyl-carrier-protein] reductase (n-C16:1) (EC 1.1.1.100), encoded by WP_032139002.1 or WP_032139232.1.
- (R)-3-hydroxy-cis-palm-9-eoyl-[acyl-carrier protein] -> H2O + Trans-3-cis-9-palmitoleoyl-[acyl-carrier protein] in the cytosol. 3-hydroxyacyl-[acyl-carrier-protein] dehydratase (n-C16:1) (EC 4.2.1.61), encoded by WP_032139208.1.
- H+ + NADH + Trans-3-cis-9-palmitoleoyl-[acyl-carrier protein] -> Cis-hexadec-9-enoyl-[acyl-carrier protein] (n-C16:1) + NAD+ in the cytosol. Enoyl-[acyl-carrier-protein] reductase (NADH) (n-C16:1) (EC 1.3.1.9), encoded by WP_032139607.1.
- H+ + Cis-hexadec-9-enoyl-[acyl-carrier protein] (n-C16:1) + Malonyl-[acyl-carrier protein] -> 3-oxo-cis-vacc-11-enoyl-[acyl-carrier protein] + Acyl carrier protein + CO2 in the cytosol. 3-oxoacyl-[acyl-carrier-protein] synthase (n-C18:1) (EC 2.3.1.179), encoded by WP_032139003.1 or WP_032139014.1.
- 3-oxo-cis-vacc-11-enoyl-[acyl-carrier protein] + H+ + NADPH -> (R)-3-hydroxy-cis-vacc-11-enoyl-[acyl-carrier protein] + NADP+ in the cytosol. 3-oxoacyl-[acyl-carrier-protein] reductase (n-C18:1) (EC 1.1.1.100), encoded by WP_032139002.1 or WP_032139232.1.
- (R)-3-hydroxy-cis-vacc-11-enoyl-[acyl-carrier protein] -> H2O + Trans-3-cis-11-vacceoyl-[acyl-carrier protein] in the cytosol. 3-hydroxyacyl-[acyl-carrier-protein] dehydratase (n-C18:1) (EC 4.2.1.61), encoded by WP_032139208.1.
- H+ + NADH + Trans-3-cis-11-vacceoyl-[acyl-carrier protein] -> NAD+ + Cis-octadec-11-enoyl-[acyl-carrier protein] (n-C18:1) in the cytosol. Enoyl-[acyl-carrier-protein] reductase (NADH) (n-C18:1) (EC 1.3.1.9), encoded by WP_032139607.1.
- H+ + NADPH + Trans-3-cis-11-vacceoyl-[acyl-carrier protein] -> NADP+ + Cis-octadec-11-enoyl-[acyl-carrier protein] (n-C18:1) in the cytosol. Enoyl-[acyl-carrier-protein] reductase (NADPH) (n-C18:1) (EC 1.3.1.10), encoded by WP_032139607.1.
- Acyl carrier protein + ATP + Hexadecanoate (n-C16:0) -> AMP + Palmitoyl-ACP (n-C16:0ACP) + Diphosphate in the cytosol. Acyl-[acyl-carrier-protein] synthetase  (n-C16:0) (EC 6.2.1.20), encoded by WP_032138871.1 or (WP_004997429.1 and WP_032138871.1).
- Acyl carrier protein + ATP + Hexadecenoate (n-C16:1) -> AMP + Cis-hexadec-9-enoyl-[acyl-carrier protein] (n-C16:1) + Diphosphate in the cytosol. Acyl-[acyl-carrier-protein] synthetase  (n-C16:1), encoded by WP_032138871.1 or (WP_004997429.1 and WP_032138871.1).
- Acyl carrier protein + ATP + Octadecenoate (n-C18:1) -> AMP + Cis-octadec-11-enoyl-[acyl-carrier protein] (n-C18:1) + Diphosphate in the cytosol. Acyl-[acyl-carrier-protein] synthetase  (n-C18:1), encoded by WP_032138871.1 or (WP_004997429.1 and WP_032138871.1).
- Acyl carrier protein + ATP + Octadecanoate (n-C18:0) -> AMP + Octadecanoyl-ACP (n-C18:0ACP) + Diphosphate in the cytosol. Acyl-[acyl-carrier-protein] synthetase  (n-C18:0) (EC 6.2.1.20), encoded by WP_004997429.1 and WP_032138871.1.
- Acyl carrier protein + ATP + Dodecanoate (n-C12:0) -> AMP + Dodecanoyl-ACP (n-C12:0ACP) + Diphosphate in the cytosol. Acyl-[acyl-carrier-protein] synthetase  (n-C12:0) (EC 6.2.1.), encoded by WP_004997429.1 and WP_032138871.1.
- Acyl carrier protein + ATP + Decanoate (n-C10:0) -> AMP + Decanoyl-ACP (n-C10:0ACP) + Diphosphate in the cytosol. Acyl-[acyl-carrier-protein] synthetase  (n-C10:0) (EC 6.2.1.20), encoded by WP_004997429.1 and WP_032138871.1.
- Decanoyl-ACP (n-C10:0ACP) + H2O -> Acyl carrier protein + Decanoate (n-C10:0) + H+ in the cytosol. Fatty-acyl-ACP hydrolase (EC 3.1.2.21), no gene assigned.
- Acyl carrier protein + ATP + Octanoate (n-C8:0) -> AMP + Octanoyl-ACP (n-C8:0ACP) + Diphosphate in the cytosol. Acyl-[acyl-carrier-protein] synthetase  (n-C8:0) (EC 6.2.1.), encoded by WP_004997429.1 and WP_032138871.1.
- H2O + Octanoyl-ACP (n-C8:0ACP) -> Acyl carrier protein + H+ + Octanoate (n-C8:0) in the cytosol. Fatty-acyl-ACP hydrolase (EC 3.1.2.21), no gene assigned.
- H+ + NADPH + Trans-3-cis-9-palmitoleoyl-[acyl-carrier protein] -> Cis-hexadec-9-enoyl-[acyl-carrier protein] (n-C16:1) + NADP+ in the cytosol. Enoyl-[acyl-carrier-protein] reductase (NADPH) (n-C16:1) (EC 1.3.1.10), encoded by WP_032139607.1.
- H+ + NADPH + Trans-Hexadec-2-enoyl-[acyl-carrier protein] -> NADP+ + Palmitoyl-ACP (n-C16:0ACP) in the cytosol. Enoyl-[acyl-carrier-protein] reductase (NADPH) (n-C16:0) (EC 1.3.1.10), encoded by WP_032139607.1.
- H+ + NADPH + Trans-Tetradec-2-enoyl-[acyl-carrier protein] -> Myristoyl-ACP (n-C14:0ACP) + NADP+ in the cytosol. Enoyl-[acyl-carrier-protein] reductase (NADPH) (n-C14:0) (EC 2.3.1.86), encoded by WP_032139607.1.
- H+ + NADPH + Trans-Dodec-2-enoyl-[acyl-carrier protein] -> Dodecanoyl-ACP (n-C12:0ACP) + NADP+ in the cytosol. Enoyl-[acyl-carrier-protein] reductase (NADPH) (n-C12:0) (EC 2.3.1.86), encoded by WP_032139607.1.
- H+ + NADPH + Trans-Dec-2-enoyl-[acyl-carrier protein] -> Decanoyl-ACP (n-C10:0ACP) + NADP+ in the cytosol. Enoyl-[acyl-carrier-protein] reductase (NADPH) (n-C10:0) (EC 2.3.1.86), encoded by WP_032139607.1.
- Trans-Dec-2-enoyl-[acyl-carrier protein] <-> Cis-dec-3-enoyl-[acyl-carrier protein] (n-C10:1) in the cytosol. Trans-2-decenoyl-ACP isomerase, encoded by WP_032139208.1.
- Cis-dec-3-enoyl-[acyl-carrier protein] (n-C10:1) + H+ + Malonyl-[acyl-carrier protein] -> 3-oxo-cis-dodec-5-enoyl-[acyl-carrier protein] + Acyl carrier protein + CO2 in the cytosol. 3-oxoacyl-[acyl-carrier-protein] synthase (n-C12:1) (EC 2.3.1.41), encoded by WP_032139003.1 or WP_032139014.1.
- 3-oxo-cis-dodec-5-enoyl-[acyl-carrier protein] + H+ + NADPH -> (R)-3-hydroxy-cis-dodec-5-enoyl-[acyl-carrier protein] + NADP+ in the cytosol. 3-oxoacyl-[acyl-carrier-protein] reductase (n-C12:1) (EC 1.1.1.100), encoded by WP_032139002.1 or WP_032139232.1.
- (R)-3-hydroxy-cis-dodec-5-enoyl-[acyl-carrier protein] -> H2O + Trans-3-cis-5-dodecenoyl-[acyl-carrier protein] in the cytosol. 3-hydroxyacyl-[acyl-carrier-protein] dehydratase (n-C12:1) (EC 4.2.1.61), encoded by WP_032139208.1.
- H+ + NADH + Trans-3-cis-5-dodecenoyl-[acyl-carrier protein] -> Cis-dodec-5-enoyl-[acyl-carrier protein] (n-C12:1) + NAD+ in the cytosol. Enoyl-[acyl-carrier-protein] reductase (NADH) (n-C12:1) (EC 1.3.1.9), encoded by WP_032139607.1.
- Cis-dodec-5-enoyl-[acyl-carrier protein] (n-C12:1) + H+ + Malonyl-[acyl-carrier protein] -> 3-oxo-cis-myristol-7-eoyl-[acyl-carrier protein] + Acyl carrier protein + CO2 in the cytosol. 3-oxoacyl-[acyl-carrier-protein] synthase (n-C14:1) (EC 2.3.1.41), encoded by WP_032139003.1 or WP_032139014.1.
- 3-oxo-cis-myristol-7-eoyl-[acyl-carrier protein] + H+ + NADPH -> (R)-3-hydroxy-cis-myristol-7-eoyl-[acyl-carrier protein] + NADP+ in the cytosol. 3-oxoacyl-[acyl-carrier-protein] reductase (n-C14:1) (EC 1.1.1.100), encoded by WP_032139002.1 or WP_032139232.1.
- (R)-3-hydroxy-cis-myristol-7-eoyl-[acyl-carrier protein] -> H2O + Trans-3-cis-7-myristoleoyl-[acyl-carrier protein] in the cytosol. 3-hydroxyacyl-[acyl-carrier-protein] dehydratase (n-C14:1) (EC 4.2.1.61), encoded by WP_032139208.1.
- H+ + NADH + Trans-3-cis-7-myristoleoyl-[acyl-carrier protein] -> NAD+ + Cis-tetradec-7-enoyl-[acyl-carrier protein] (n-C14:1) in the cytosol. Enoyl-[acyl-carrier-protein] reductase (NADH) (n-C14:1) (EC 1.3.1.9), encoded by WP_032139607.1.
- H+ + NADPH + Trans-3-cis-7-myristoleoyl-[acyl-carrier protein] -> NADP+ + Cis-tetradec-7-enoyl-[acyl-carrier protein] (n-C14:1) in the cytosol. Enoyl-[acyl-carrier-protein] reductase (NADPH) (n-C14:1) (EC 1.3.1.10), encoded by WP_032139607.1.
- H+ + NADPH + Trans-3-cis-5-dodecenoyl-[acyl-carrier protein] -> Cis-dodec-5-enoyl-[acyl-carrier protein] (n-C12:1) + NADP+ in the cytosol. Enoyl-[acyl-carrier-protein] reductase (NADPH) (n-C12:1) (EC 1.3.1.10), encoded by WP_032139607.1.
- H+ + NADPH + Trans-Oct-2-enoyl-[acyl-carrier protein] -> NADP+ + Octanoyl-ACP (n-C8:0ACP) in the cytosol. Enoyl-[acyl-carrier-protein] reductase (NADPH) (n-C8:0) (EC 2.3.1.86), encoded by WP_032139607.1.
- H+ + NADPH + Trans-Hex-2-enoyl-[acyl-carrier protein] -> Hexanoyl-ACP (n-C6:0ACP) + NADP+ in the cytosol. Enoyl-[acyl-carrier-protein] reductase (NADPH) (n-C6:0) (EC 2.3.1.86), encoded by WP_032139607.1.
- But-2-enoyl-[acyl-carrier protein] + H+ + NADPH -> Butyryl-ACP (n-C4:0ACP) + NADP+ in the cytosol. Enoyl-[acyl-carrier-protein] reductase (NADPH) (n-C4:0) (EC 2.3.1.86), encoded by WP_032139607.1.
- 2 D-Alanine + ATP <-> ADP + D-Alanyl-D-alanine + H+ + Phosphate in the cytosol. D-alanine-D-alanine ligase (reversible) (EC 6.3.2.4), encoded by WP_032139457.1.
- D-Alanyl-D-alanine + ATP + UDP-N-acetylmuramoyl-L-alanyl-D-gamma-glutamyl-meso-2,6-diaminopimelate -> ADP + H+ + Phosphate + UDP-N-acetylmuramoyl-L-alanyl-D-glutamyl-meso-2,6-diaminopimeloyl-D-alanyl-D-alanine in the cytosol. UDP-N-acetylmuramoyl-L-alanyl-D-glutamyl-meso-2,6-diaminopimeloyl-D-alanyl-D-alanine synthetase (EC 6.3.2.10), encoded by WP_032138846.1.
- Undecaprenyl phosphate + UDP-N-acetylmuramoyl-L-alanyl-D-glutamyl-meso-2,6-diaminopimeloyl-D-alanyl-D-alanine -> Undecaprenyl-diphospho-N-acetylmuramoyl-L-alanyl-D-glutamyl-meso-2,6-diaminopimeloyl-D-alanyl-D-alanine + UMP in the cytosol. Phospho-N-acetylmuramoyl-pentapeptide-transferase (meso-2,6-diaminopimelate) (EC 2.7.8.13), encoded by WP_032138845.1.
- UDP-N-acetyl-D-glucosamine + Undecaprenyl-diphospho-N-acetylmuramoyl-L-alanyl-D-glutamyl-meso-2,6-diaminopimeloyl-D-alanyl-D-alanine -> H+ + Undecaprenyl-diphospho-N-acetylmuramoyl-(N-acetylglucosamine)-L-ala-D-glu-meso-2,6-diaminopimeloyl-D-ala-D-ala + UDP in the cytosol. UDP-N-acetylglucosamine-N-acetylmuramyl-(pentapeptide)pyrophosphoryl-undecaprenol N-acetylglucosamine transferase (EC 2.4.1.227), encoded by WP_032139667.1.
- Undecaprenyl-diphospho-N-acetylmuramoyl-(N-acetylglucosamine)-L-ala-D-glu-meso-2,6-diaminopimeloyl-D-ala-D-ala [cytosol] <-> Undecaprenyl-diphospho-N-acetylmuramoyl-(N-acetylglucosamine)-L-ala-D-glu-meso-2,6-diaminopimeloyl-D-ala-D-ala [extracellular space]. PBP substrate translocator, no gene assigned.
- H2O + Tetradecanoyl-CoA (n-C14:0CoA) -> CoA + H+ + Tetradecanoate (n-C14:0) in the cytosol. Fatty-acid-CoA thioesterase (tetradecanoate) (EC 3.1.2.2), no gene assigned.
- ATP [cytosol] + CoA [cytosol] + H+ [periplasm] + Tetradecenoate (n-C14:1) [periplasm] -> AMP [cytosol] + H+ [cytosol] + Diphosphate [cytosol] + Tetradecenoyl-CoA (n-C14:1CoA) [cytosol]. Fatty-acid-CoA ligase (tetradecenoate transport via vectoral Co-A coupling), no gene assigned.
- H2O + Tetradecenoyl-CoA (n-C14:1CoA) -> CoA + H+ + Tetradecenoate (n-C14:1) in the cytosol. Fatty-acid-CoA thioesterase (tetradecenoate), no gene assigned.
- ATP [cytosol] + CoA [cytosol] + H+ [periplasm] + Hexadecenoate (n-C16:1) [periplasm] -> AMP [cytosol] + H+ [cytosol] + Hexadecenoyl-CoA (n-C16:1CoA) [cytosol] + Diphosphate [cytosol]. Fatty-acid-CoA ligase (hexadecenoate transport via vectoral Co-A coupling), no gene assigned.
- H2O + Hexadecenoyl-CoA (n-C16:1CoA) -> CoA + H+ + Hexadecenoate (n-C16:1) in the cytosol. Fatty-acid-CoA thioesterase (hexadecenoate), no gene assigned.
- CTP + D-Glucose 1-phosphate + H+ <-> Diphosphate + CDP-glucose in the cytosol. Alpha-D-glucose cytidylyltransferase (EC 2.7.7.33), no gene assigned.
- CDP-glucose -> H2O + CDP-4-dehydro-6-deoxy-D-glucose in the cytosol. CDP glucose 4 6 dehydratase (EC 4.2.1.45), no gene assigned.
- H+ + NADH + CDP-4-dehydro-6-deoxy-D-glucose -> H2O + NAD+ + CDP-4-dehydro-3-6-dideoxy-D-glucose in the cytosol. CDP 4 dehydro 6 deoxyglucose reductase, no gene assigned.
- H+ + NADH + CDP-4-dehydro-3-6-dideoxy-D-glucose -> NAD+ + CDP-abequose in the cytosol. CDP abequose synthase, no gene assigned.
- CDP-abequose + Undecaprenyl diphosphate galactose-rhamnose-mannose -> CDP + H+ + Undecaprenyl diphosphate galactose-rhamnose-mannose-abequose in the cytosol. Abequosyl transferase, no gene assigned.
- Acetyl-CoA + Undecaprenyl diphosphate galactose-rhamnose-mannose-abequose -> CoA + Undecaprenyl diphosphate galactose-rhamnose-mannose-abequose-acetyl in the cytosol. O-antigen Acetyl-Transferase, no gene assigned.
- DTTP + D-Glucose 1-phosphate + H+ -> DTDPglucose + Diphosphate in the cytosol. Glucose-1-phosphate thymidylyltransferase (EC 2.7.7.24), encoded by WP_032139205.1.
- DTDPglucose -> DTDP-4-dehydro-6-deoxy-D-glucose + H2O in the cytosol. DTDPglucose 4,6-dehydratase (EC 4.2.1.46), encoded by WP_032139204.1 or WP_032139568.1.
- DTDP-4-dehydro-6-deoxy-D-glucose -> DTDP-4-dehydro-6-deoxy-L-mannose in the cytosol. DTDP-4-dehydrorhamnose 3,5-epimerase (EC 5.1.3.13), no gene assigned.
- DTDP-4-dehydro-6-deoxy-L-mannose + H+ + NADPH -> DTDP-L-rhamnose + NADP+ in the cytosol. DTDP-4-dehydrorhamnose reductase (EC 1.1.1.133), encoded by WP_032139567.1.
- DTDP-L-rhamnose + Undecaprenyl diphosphate galactose -> DTDP + H+ + Undecaprenyl diphosphate galactose-rhamnose in the cytosol. Rhamnosyl transferase, no gene assigned.
- GDP-D-mannose + Undecaprenyl diphosphate galactose-rhamnose -> GDP + H+ + Undecaprenyl diphosphate galactose-rhamnose-mannose in the cytosol. Mannosyl transferase, no gene assigned.
- D-Glucose 1-phosphate + H+ + UTP -> Diphosphate + UDPglucose in the cytosol. UTP-glucose-1-phosphate uridylyltransferase (irreversible) (EC 2.7.7.9), no gene assigned.
- H2O + 2 NAD+ + UDPglucose -> 3 H+ + 2 NADH + UDP-D-glucuronate in the cytosol. UDPglucose 6-dehydrogenase (EC 1.1.1.22), encoded by WP_032139020.1.
- GDP + H+ + D-Mannose 1-phosphate -> GDP-D-mannose + Phosphate in the cytosol. Mannose-1-phosphate guanylyltransferase (GDP) (EC 2.7.7.22), encoded by WP_084686764.1.
- H2O + Two disacharide linked murein units, pentapeptide crosslinked tetrapeptide (A2pm->D-ala) (middle of chain) -> D-Alanine + Two disacharide linked murein units, tetrapeptide corsslinked tetrapeptide (A2pm->D-ala) (middle of chain) in the extracellular space. Murein D,D-carboxypeptidase (murein5px4p) (periplasm) (EC 3.4.16.4), encoded by WP_032139629.1.
- H2O + Three disacharide linked murein units (pentapeptide crosslinked tetrapeptide (A2pm->D-ala) tetrapeptide corsslinked tetrapeptide (A2pm->D-ala)) (middle of chain) -> D-Alanine + Three disacharide linked murein units (tetrapeptide crosslinked tetrapeptide (A2pm->D-ala) & tetrapeptide corsslinked tetrapeptide (A2pm->D-ala)) (middle of chain) in the extracellular space. Murein D,D-carboxypeptidase (murein5px4px4p) (periplasm) (EC 3.4.16.4), encoded by WP_032139629.1.
- H2O + Two linked disacharide pentapeptide murein units (uncrosslinked, middle of chain) -> D-Alanine + Two linked disacharide pentapeptide and tetrapeptide murein units (uncrosslinked, middle of chain) in the extracellular space. Murein D,D-carboxypeptidase (murein5p5p) (periplasm) (EC 3.4.16.4), encoded by WP_032139629.1.
- H2O + Two linked disacharide pentapeptide and tetrapeptide murein units (uncrosslinked, middle of chain) -> D-Alanine + Two linked disacharide tetrapeptide murein units (uncrosslinked, middle of chain) in the extracellular space. Murein D,D-carboxypeptidase (murein5p4p) (periplasm) (EC 3.4.16.4), encoded by WP_032139629.1.
- H2O + Two linked disacharide pentapeptide and tripeptide murein units (uncrosslinked, middle of chain) -> D-Alanine + Two linked disacharide tetrapeptide and tripeptide murein units (uncrosslinked, middle of chain) in the extracellular space. Murein D,D-carboxypeptidase (murein5p3p) (periplasm) (EC 3.4.16.4), encoded by WP_032139629.1.
- N-Acetyl-D-glucosamine 1-phosphate + H+ + UTP -> Diphosphate + UDP-N-acetyl-D-glucosamine in the cytosol. UDP-N-acetylglucosamine diphosphorylase (EC 2.7.7.23), encoded by WP_032138704.1.
- Phosphoenolpyruvate + UDP-N-acetyl-D-glucosamine -> Phosphate + UDP-N-acetyl-3-O-(1-carboxyvinyl)-D-glucosamine in the cytosol. UDP-N-acetylglucosamine 1-carboxyvinyltransferase (EC 2.5.1.7), encoded by WP_032138829.1.
- H+ + NADPH + UDP-N-acetyl-3-O-(1-carboxyvinyl)-D-glucosamine -> NADP+ + UDP-N-acetylmuramate in the cytosol. UDP-N-acetylenolpyruvoylglucosamine reductase (EC 1.3.1.98), encoded by WP_032139496.1.
- L-Alanine + ATP + UDP-N-acetylmuramate -> ADP + H+ + Phosphate + UDP-N-acetylmuramoyl-L-alanine in the cytosol. UDP-N-acetylmuramoyl-L-alanine synthetase (EC 6.3.2.8), encoded by WP_032139456.1.
- ATP + D-Glutamate + UDP-N-acetylmuramoyl-L-alanine -> ADP + H+ + Phosphate + UDP-N-acetylmuramoyl-L-alanyl-D-glutamate in the cytosol. UDP-N-acetylmuramoyl-L-alanyl-D-glutamate synthetase (EC 6.3.2.9), no gene assigned.
- Meso-2,6-Diaminoheptanedioate + ATP + UDP-N-acetylmuramoyl-L-alanyl-D-glutamate -> ADP + H+ + Phosphate + UDP-N-acetylmuramoyl-L-alanyl-D-gamma-glutamyl-meso-2,6-diaminopimelate in the cytosol. UDP-N-acetylmuramoyl-L-alanyl-D-glutamyl-meso-2,6-diaminopimelate synthetase (EC 6.3.2.13), encoded by WP_032139036.1.
- H2O + Undecaprenyl diphosphate -> H+ + Phosphate + Undecaprenyl phosphate in the cytosol. Undecaprenyl-diphosphatase, no gene assigned.
- 2 H+ + Undecaprenyl phosphate + UDPgalactose -> UMP + Undecaprenyl diphosphate galactose in the cytosol. Undecaprenol-phosphate galactosephosphotransferase, no gene assigned.

Genes: WP_032139208.1, WP_032139002.1, WP_032139232.1, WP_032139003.1, WP_032139014.1, WP_032138871.1, WP_004997429.1, WP_032139457.1, WP_032139607.1, WP_032139205.1, WP_084686764.1, WP_032139629.1, WP_032138845.1, WP_032139567.1, WP_032139204.1, WP_032139568.1, WP_032139036.1, WP_032138829.1, WP_032138704.1, WP_032139667.1, WP_032139456.1, WP_032139496.1, WP_032139020.1, WP_032138846.1